Plant polysaccharide degradation in Enterococcus faecalis B3042
Subsystem of AGORA2 Enterococcus faecalis B3042, a genome-scale metabolic model of Enterococcus faecalis B3042, version 2.01. It holds 3 reactions.

1. Beta-2-1 fructan degradation, extracellular, EC 3.2.1.65
   2 Water + Kestose (2 fru, 1 glc inulin-type fructo-oligosaccharide) -> 2 D-Fructose + D-glucose  (extracellular space)

2. Beta-2-1 fructan degradation, extracellular, EC 3.2.1.65
   4 Water + Kestopentaose (4 fru, 1 glc inulin-type fructo-oligosaccharide) -> 4 D-Fructose + D-glucose  (extracellular space)

3. Beta-2-1 fructan degradation, extracellular, EC 3.2.1.65
   3 Water + Kestotetraose (3 fru, 1 glc inulin-type fructo-oligosaccharide) -> 3 D-Fructose + D-glucose  (extracellular space)